One subsystem of AGORA2 Acinetobacter lwoffii TG19636, a genome-scale metabolic model of Acinetobacter lwoffii TG19636, version 2.01: 16 reactions and 14 genes.

- ATP + 2-deoxy-D-ribose → 2-deoxy-D-ribose 5-phosphate(2-) + ADP + proton in the cytosol. Deoxyribokinase (EC 2.7.1.15), encoded by B799_RS0104840.
- 2-Deoxy-D-ribose 1-phosphate ⇌ 2-deoxy-D-ribose 5-phosphate(2-) in the cytosol. 2-Deoxy-D-Ribose 1-Phosphate 1, 5-Phosphomutase Ec:5.4.2.7, encoded by B799_RS0115045.
- Sedoheptulose 1,7-bisphosphate ⇌ Dihydroxyacetone phosphate + D-Erythrose 4-phosphate in the cytosol. Sedoheptulose 1,7-bisphosphate D-glyceraldehyde-3-phosphate-lyase (EC 4.1.2.13), encoded by B799_RS0105865.
- Glyceraldehyde 3-phosphate + Sedoheptulose 7-phosphate ⇌ D-Erythrose 4-phosphate + D-Fructose 6-phosphate in the cytosol. Transaldolase (EC 2.2.1.2), encoded by 1221307.3.1591_41.peg.
- D-Erythrose 4-phosphate + D-xylulose 5-phosphate(2-) ⇌ D-Fructose 6-phosphate + Glyceraldehyde 3-phosphate in the cytosol. Transketolase (EC 2.2.1.1), encoded by 1221307.3.482_42.peg.
- proton + Thiamine diphosphate + D-xylulose 5-phosphate(2-) ⇌ alpha,beta-Dihydroxyethyl-ThDP + Glyceraldehyde 3-phosphate in the cytosol. D-xylulose-5-phosphate:thiamin diphosphate glycolaldehydetransferase, encoded by WP_004732318.1.
- alpha-D-Ribose 5-phosphate + D-xylulose 5-phosphate(2-) ⇌ Glyceraldehyde 3-phosphate + Sedoheptulose 7-phosphate in the cytosol. Transketolase (EC 2.2.1.1), encoded by 1221307.3.482_42.peg.
- D-glucose [periplasm] + Water [periplasm] + Ubiquinone-8 [cytosol] → D-gluconate [periplasm] + proton [periplasm] + Ubiquinol-8 [cytosol]. Glucose dehydrogenase (ubiquinone-8 as acceptor), periplasmatic, no gene assigned.
- beta D-glucose + Menaquinone 8 ⇌ Gluconolactone + Menaquinol 8 in the cytosol. beta-D-Glucose:quinone 1-oxoreductase (menaquinone), encoded by 1221307.3.82_17.peg.
- beta D-glucose + Ubiquinone-8 → Gluconolactone + Ubiquinol-8 in the cytosol. beta-D-Glucose:quinone 1-oxoreductase (ubiquinone), irreversible, encoded by 1221307.3.82_17.peg.
- alpha-D-Ribose 1-phosphate ⇌ alpha-D-Ribose 5-phosphate in the cytosol. Phosphopentomutase (EC 5.4.2.-, 5.4.2.2, 5.4.2.7), encoded by B799_RS0115045.
- ATP + alpha-D-Ribose 5-phosphate ⇌ AMP + proton + 5-Phospho-alpha-D-ribose 1-diphosphate in the cytosol. Phosphoribosylpyrophosphate Synthetase (EC 2.7.6.1), encoded by PYW33_RS03965 [WP_004280601.1] or B799_RS0101430.
- alpha-D-Ribose 5-phosphate ⇌ D-ribulose 5-phosphate(2-) in the cytosol. Ribose-5-Phosphate Isomerase (EC 5.3.1.6), encoded by 1221307.3.892_39.peg.
- D-ribulose 5-phosphate(2-) ⇌ D-xylulose 5-phosphate(2-) in the cytosol. Ribulose 5-Phosphate 3-Epimerase (EC 5.1.3.1), encoded by WP_005267383.1 or B799_RS0114005.
- ATP + D-ribose → ADP + proton + alpha-D-Ribose 5-phosphate in the cytosol. Ribokinase (EC 2.7.1.15), encoded by B799_RS0104840.
- ATP + D-ribulose → ADP + proton + D-ribulose 5-phosphate(2-) in the cytosol. D-Ribulokinase (EC 2.7.1.47), encoded by B799_RS0108550 or WP_026056568.1.

Subsystem: Pentose phosphate pathway